One subsystem of AGORA2 Staphylococcus aureus A5948, a genome-scale metabolic model of Staphylococcus aureus A5948, version 2.01: 14 reactions and 13 genes.

1. 3,4-Dihydroxy-2-butanone-4-phosphate synthase, EC 4.1.99.12
   D-ribulose 5-phosphate(2-) → 3,4-dihydroxy-2-butanone 4-phosphate + Formate + H+  (cytosol)
   Genes: 553567.3.346_6.peg

2. riboflavin synthase, EC 2.5.1.9
   4-(1-D-Ribitylamino)-5-aminouracil + 3,4-dihydroxy-2-butanone 4-phosphate → 6,7-Dimethyl-8-(1-D-ribityl)lumazine + 2 H2O + phosphate  (cytosol)
   Genes: 553567.3.347_8.peg

3. riboflavin synthase, EC 2.5.1.9
   2 6,7-Dimethyl-8-(1-D-ribityl)lumazine → 4-(1-D-Ribitylamino)-5-aminouracil + Riboflavin  (cytosol)
   Genes: 553567.3.345_10.peg

4. Riboflavin Kinase, EC 2.7.1.26
   ATP + Riboflavin → ADP + FMN + H+  (cytosol)
   Genes: 553567.3.2078_19_17.peg

5. FMN Adenylyltransferase, EC 2.7.7.2
   ATP + FMN + H+ → FAD + Diphosphate  (cytosol)
   Genes: 553567.3.2078_19_17.peg

6. FMN reductase, EC 1.5.1.29
   FMN + H+ + NADH → Reduced FMN + NAD+  (cytosol)
   Genes: SAGG_RS18890

7. diaminohydroxyphosphoribosylaminopryrimidine deaminase (25drapp), EC 3.5.4.26
   2,5-Diamino-6-(ribosylamino)-4-(3H)-pyrimidinone 5-phosphate + H2O + H+ → 5-Amino-6-(5-phosphoribosylamino)uracil + Ammonium  (cytosol)
   Genes: 553567.3.344_2_5.peg

8. 5-amino-6-(5-phosphoribosylamino)uracil reductase, EC 1.1.1.193
   5-Amino-6-(5-phosphoribosylamino)uracil + H+ + NADPH → 5-Amino-6-(5-phosphoribitylamino)uracil + NADP+  (cytosol)
   Genes: 553567.3.344_2_5.peg

9. pyrimidine phosphatase, EC 3.1.3.-
   5-Amino-6-(5-phosphoribitylamino)uracil + H2O → 4-(1-D-Ribitylamino)-5-aminouracil + phosphate  (cytosol)
   Genes: 553567.3.1579.peg

10. Ferroxidase, EC 1.16.3.1
   4 Fe2+ + 4 H+ + O2 → 4 Fe3+ + 2 H2O  (cytosol)
   Genes: SAGG_RS15680

11. GTP cyclohydrolase II, EC 3.5.4.25
   GTP + 3 H2O → 2,5-Diamino-6-hydroxy-4-(5-phosphoribosylamino)-pyrimidine + Formate + 2 H+ + Diphosphate  (cytosol)
   Genes: 553567.3.346_6.peg

12. diaminohydroxyphosphoribosylaminopyrimidine deaminase, EC 3.5.4.26
   2,5-Diamino-6-hydroxy-4-(5-phosphoribosylamino)-pyrimidine + H2O + H+ → 5-Amino-6-(5-phosphoribosylamino)uracil + Ammonium  (cytosol)
   Genes: SAGG_RS08090 and SAGG_RS08090

13. GTP diphosphokinase, EC 2.7.6.5
   ATP + GTP → AMP + Guanosine 3-diphosphate 5-triphosphate + H+  (cytosol)
   Genes: SAGG_RS06620 or (SAGG_RS19720 or SAGG_RS13905)

14. 5-Nucleotidase (dTMP), EC 3.1.3.35, 3.1.3.5, 3.1.3.89
   H2O + NMN → phosphate + N-Ribosylnicotinamide  (cytosol)
   Genes: SAGG_RS10375

Subsystem: Vitamin B2 metabolism